azospira_genomic (mishakula-group/community_sampling): Fatty acid activation
Organism: an organism or community that the file does not name
3 reactions and 5 genes.
The model file names no subsystems; reactions are grouped by the subsystem or pathway that their identifiers have in BiGG, VMH, KEGG or MetaCyc, so a group may be only a fragment of its pathway.

1. Palmitate:CoA ligase (AMP-forming), EC 6.2.1.2, 6.2.1.3
   0.01 agri_rxn00947_agri_c0_agri_c upper bound [fraction_reaction] + ATP0 [agri_c] + CoA0 [agri_c] + Palmitate0 [agri_c] -> PPi0 [agri_c] + H+0 [agri_c] + AMP0 [agri_c] + Palmitoyl-CoA0 [agri_c]
   Genes: agri_NZ_CP026363_1_2911212_2912675 or agri_NZ_CP026363_1_3367110_3365542 or agri_NZ_CP026363_1_3782193_3780637 or agri_NZ_CP026363_1_4190203_4188572 or agri_NZ_CP026363_1_4273794_4272280
   KEGG R01280; MetaNetX MNXR99153

2. octanoyl-CoA ligase, EC 6.2.1.2, 6.2.1.3
   0.01 agri_rxn09444_agri_c0_agri_c upper bound [fraction_reaction] + ATP0 [agri_c] + CoA0 [agri_c] + octanoate0 [agri_c] -> PPi0 [agri_c] + H+0 [agri_c] + AMP0 [agri_c] + Octanoyl-CoA0 [agri_c]
   Genes: agri_NZ_CP026363_1_2911212_2912675 or agri_NZ_CP026363_1_3367110_3365542 or agri_NZ_CP026363_1_3782193_3780637 or agri_NZ_CP026363_1_4190203_4188572 or agri_NZ_CP026363_1_4273794_4272280
   MetaNetX MNXR99205

3. acyl-coenzyme A ligase, EC 6.2.1.2, 6.2.1.3
   0.01 agri_rxn09449_agri_c0_agri_c upper bound [fraction_reaction] + ATP0 [agri_c] + CoA0 [agri_c] + ocdca0 [agri_c] -> PPi0 [agri_c] + H+0 [agri_c] + AMP0 [agri_c] + strcoa0 [agri_c]
   Genes: agri_NZ_CP026363_1_2911212_2912675 or agri_NZ_CP026363_1_3367110_3365542 or agri_NZ_CP026363_1_3782193_3780637 or agri_NZ_CP026363_1_4190203_4188572 or agri_NZ_CP026363_1_4273794_4272280
   MetaNetX MNXR99164